Reactions with no subsystem in Corynebacterium glutamicum (strain ATCC 13032 / DSM 20300 / JCM 1318 / LMG 3730 / NCIMB 10025) (part 1 of 5)
Subsystem of Path2Models BMID000000142521, a genome-scale metabolic model of Corynebacterium glutamicum (strain ATCC 13032 / DSM 20300 / JCM 1318 / LMG 3730 / NCIMB 10025). It holds 738 reactions and 440 genes.

- H2O + cystathionine <-> homocysteine zwitterion + NH4(+) + pyruvate in the intracellular. Cystathionine L-homocysteine-lyase (deaminating) (EC 4.4.1.8), encoded by cg2536.
- 7 H(+) + nitrite + 6 a reduced cytochrome c552 <-> 6 an oxidized cytochrome c552 + NH4(+) + 2 H2O in the intracellular. MNXR24220_i (EC 1.7.2.2), encoded by MetaCyc_GJDM_2797_MONOMER.
- 7 H(+) + nitrite + 6 a reduced c-type cytochrome <-> NH4(+) + 2 H2O + 6 ferricytochrome c in the intracellular. MNXR61471_i (EC 1.7.2.2), encoded by MetaCyc_GJDM_2797_MONOMER.
- H2O + nitric oxide + ferricytochrome c <-> 2 H(+) + nitrite + a reduced c-type cytochrome in the intracellular. MNXR62051_i (EC 1.7.2.1), encoded by MetaCyc_GJDM_2797_MONOMER.
- H2O + 2 ferricytochrome c + dinitrogen <-> 2 H(+) + 2 a reduced c-type cytochrome + dinitrogen oxide in the intracellular. MNXR62554_i (EC 1.7.2.4), no gene assigned.
- H2O + 2 ferricytochrome c + dinitrogen oxide <-> 2 H(+) + 2 a reduced c-type cytochrome + 2 nitric oxide in the intracellular. MNXR62050_i (EC 1.7.2.5), no gene assigned.
- H2O + 2 ferricytochrome c + hydroxylamine <-> 5 H(+) + nitrite + 2 a reduced c-type cytochrome in the intracellular. MNXR61976_i (EC 1.7.2.-), no gene assigned.
- 2 a reduced c-type cytochrome + L-glutamine residue <-> an ubiquinol + 2 ferricytochrome c in the intracellular. MNXR61449_i (EC 1.10.2.2), no gene assigned.
- 4 H(+) + 2 H2O + 2 L-glutamine residue <-> 4 H(+) + 2 an ubiquinol + dioxygen in the intracellular. MNXR63906_i (EC 1.10.3.-), encoded by MetaCyc_GJDM_1136_MONOMER.
- 5 H(+) + 2 H2O + 2 L-glutamine residue <-> 5 H(+) + 2 an ubiquinol + dioxygen in the intracellular. MNXR62587_i (EC 1.10.3.10, 1.10.3.11), encoded by MetaCyc_GJDM_1136_MONOMER.
- H2O + pyruvate + L-glutamine residue <-> CO(2) + an ubiquinol + acetate in the intracellular. MNXR62394_i (EC 1.2.5.1), encoded by MetaCyc_GJDM_2599_MONOMER.
- 5 H(+) + NADH(2-) + L-glutamine residue <-> 4 H(+) + an ubiquinol + NAD(+) in the intracellular. MNXR62045_i (EC 1.6.5.3), encoded by MetaCyc_GJDM_1452_MONOMER.
- H(+) + an ubiquinol + S-adenosyl-L-homocysteine <-> S-adenosyl-L-methionine + a demethylated ubiquinol in the intracellular. MNXR21696_i (EC 2.1.1.64), encoded by MetaCyc_GJDM_1275_MONOMER.
- S-adenosyl-L-homocysteine + a methylated methyl acceptor <-> S-adenosyl-L-methionine + a demethylated methyl acceptor in the intracellular. MNXR49698_i (EC 2.1.1.-), no gene assigned.
- H(+) + S-adenosyl-L-homocysteine + a protein L-β-isoaspartate α-methyl ester <-> S-adenosyl-L-methionine + a [protein]-L-β-isoaspartate in the intracellular. MNXR19361_i (EC 2.1.1.77), encoded by MetaCyc_GJDM_1484_MONOMER.
- precorrin-7: C44H52N4O14 + S-adenosyl-L-methionine <-> precorrin-8X(7-) + S-adenosyl-L-homocysteine + 2 H(+) in the intracellular. RXN-13826, encoded by MetaCyc_GJDM_1471_MONOMER.
- precorrin-6B + S-adenosyl-L-methionine <-> precorrin-7: C44H52N4O14 + S-adenosyl-L-homocysteine + CO(2) + 3 H(+) in the intracellular. RXN-13824, encoded by MetaCyc_GJDM_1471_MONOMER.
- H(+) + S-adenosyl-L-homocysteine + a phospholipid cyclopropane fatty acid <-> a phospholipid olefinic fatty acid + S-adenosyl-L-methionine in the intracellular. S-Adenosyl-L-methionine:unsaturated-phospholipid methyltransferase (cyclizing) (EC 2.1.1.79), encoded by MetaCyc_GJDM_571_MONOMER or MetaCyc_GJDM_1453_MONOMER.
- H(+) + biotin + 2 5'-deoxyadenosine + 2 L-methionine zwitterion + an unsulfurated sulfur acceptor <-> dethiobiotin(1-) + 2 S-adenosyl-L-methionine + S-sulfanyl-[acceptor] in the intracellular. MNXR49040_i (EC 2.8.1.6), encoded by MetaCyc_GJDM_77_MONOMER.
- H(+) + S-adenosyl-L-homocysteine + 5'-deoxyadenosine + L-methionine zwitterion + an unsulfurated sulfur acceptor + 2-methylthio-N-6-isopentyl adenosine-37 tRNA <-> 2 S-adenosyl-L-methionine + N-6-isopentyl adenosine-37 tRNA + S-sulfanyl-[acceptor] in the intracellular. MNXR49860_i (EC 2.8.1.-), encoded by MetaCyc_GJDM_1928_MONOMER.
- H(+) + S-adenosyl-L-homocysteine + acetate + precorrin-6A <-> precorrin-5(8-) + S-adenosyl-L-methionine + H2O in the intracellular. MNXR32316_i (EC 2.1.1.152), no gene assigned.
- 2 H(+) + precorrin-4(8-) + S-adenosyl-L-homocysteine <-> S-adenosyl-L-methionine + precorrin-3B in the intracellular. MNXR36765_i (EC 2.1.1.131), no gene assigned.
- H2O + NAD(+) + precorrin-3B <-> H(+) + NADH(2-) + precorrin-3A(7-) + dioxygen in the intracellular. MNXR37261_i (EC 1.14.13.83), no gene assigned.
- H2O + prop-2-ynal + NAD(+) <-> 2 H(+) + NADH(2-) + propynoate in the intracellular. 2-Propyn-1-al:NAD+ oxidoreductase (EC 1.2.1.3), encoded by cg2953 or cg3096.
- CoA + pyruvate + NAD(+) <-> NADH(2-) + CO(2) + acetyl-CoA(4-) in the intracellular. pyruvate:NAD+ 2-oxidoreductase (CoA-acetylating) (EC 1.2.1.-, 1.2.1.51, 1.2.4.1, 1.8.1.4, 2.3.1.12), encoded by cg0441 or cg0790 or cg2466 or MetaCyc_GJDM_2599_MONOMER.
- acetyl-CoA(4-) + Carboxybiotin-carboxyl-carrier protein <-> malonyl-CoA(5-) + Holo-[carboxylase] in the intracellular. Acetyl-CoA:carbon-dioxide ligase (ADP-forming) (EC 6.4.1.2), encoded by cg0951 or cg0802.
- ATP + bicarbonate + Holo-[carboxylase] <-> Carboxybiotin-carboxyl-carrier protein + ADP + phosphate in the intracellular. biotin-carboxyl-carrier-protein:carbon-dioxide ligase (ADP-forming) (EC 6.3.4.14), encoded by cg0802 or cg0951.
- CoA + acetoacetyl-CoA <-> 2 acetyl-CoA(4-) in the intracellular. MNXR61851_i (EC 2.3.1.9), encoded by MetaCyc_GJDM_2368_MONOMER.
- CoA + 2-methylacetoacetyl-CoA(4-) <-> acetyl-CoA(4-) + propanoyl-CoA in the intracellular. MNXR62028_i (EC 2.3.1.9), encoded by MetaCyc_GJDM_2368_MONOMER.
- propionate + succinyl-CoA <-> succinate(2-) + propanoyl-CoA in the intracellular. MNXR63861_i (EC 2.8.3.-), encoded by MetaCyc_GJDM_2558_MONOMER.
- CoA + β-ketovaleryl-CoA <-> acetyl-CoA(4-) + propanoyl-CoA in the intracellular. MNXR62625_i (EC 2.3.1.9), encoded by MetaCyc_GJDM_2368_MONOMER.
- H2O + oxaloacetate + propanoyl-CoA <-> H(+) + CoA + (2S,3S)-2-methylcitrate(3-) in the intracellular. MNXR61478_i (EC 2.3.3.5), encoded by MetaCyc_GJDM_653_MONOMER or MetaCyc_GJDM_689_MONOMER.
- H(+) + NADH(2-) + bicarbonate + propanoyl-CoA <-> CoA + H2O + 2-methyl-3-oxopropanoate + NAD(+) in the intracellular. MNXR61460_i (EC 1.2.1.27), encoded by MetaCyc_GJDM_166_MONOMER or MetaCyc_GJDM_544_MONOMER.
- CoA + 2-oxoglutarate + NAD(+) <-> NADH(2-) + CO(2) + succinyl-CoA(5-) in the intracellular. 2-Oxoglutarate dehydrogenase complex (EC 1.2.1.52, 1.2.4.2, 1.8.1.4, 2.3.1.61), encoded by cg0441 or cg0790 or cg1280 or cg2421.
- 2 H(+) + 2-oxoglutarate + Enzyme N6-(lipoyl)lysine <-> CO(2) + [Dihydrolipoyllysine-residue succinyltransferase] S-succinyldihydrolipoyllysine in the intracellular. 2-oxoglutarate:[dihydrolipoyllysine-residue succinyltransferase]-lipoyllysine 2-oxidoreductase (decarboxylating, acceptor-succinylating) (EC 1.2.4.2), encoded by cg0441 or cg0790 or cg1280 or cg2421.
- NAD(+) + (2R,3S)-3-isopropylmalate(2-) <-> NADH(2-) + CO(2) + 4-methyl-2-oxopentanoate in the intracellular. RXN-13158.c (EC 1.1.1.85), encoded by cg1453 or MetaCyc_GJDM_1270_MONOMER.
- CO(2) + an acetoacetyl-[acp] + holo-[acyl-carrier protein] <-> acetyl-[acyl-carrier protein] + a malonyl-[acp] in the intracellular. MNXR47463_i (EC 2.3.1.41), encoded by MetaCyc_GJDM_831_MONOMER or MetaCyc_GJDM_2474_MONOMER.
- H(+) + holo-[acyl-carrier protein] + malonyl-CoA <-> CoA + a malonyl-[acp] in the intracellular. MNXR62017_i (EC 2.3.1.39), encoded by MetaCyc_GJDM_831_MONOMER or MetaCyc_GJDM_2474_MONOMER.
- a 3-oxo-cis-vaccenoyl-[acp] + CO(2) + holo-[acyl-carrier protein] <-> a palmitoleoyl-[acp] + a malonyl-[acp] in the intracellular. MNXR36778_i (EC 2.3.1.179), no gene assigned.
- H2O + a palmitoleoyl-[acp] <-> H(+) + holo-[acyl-carrier protein] + palmitoleate in the intracellular. MNXR37888_i (EC 3.1.2.14), no gene assigned.
- H(+) + cis-vaccenate + holo-[acyl-carrier protein] <-> a cis-vaccenoyl-[acp] + H2O in the intracellular. MNXR37890_i (EC 3.1.2.14), no gene assigned.
- H(+) + a cis-vaccen-2-enoyl-[acp] + NADPH <-> a cis-vaccenoyl-[acp] + NADP(+) in the intracellular. MNXR23894_i, no gene assigned.
- H(+) + NADPH + a 3-oxo-docosapentaenoyl [acp] <-> NADP(+) + 3R-hydroxy-docosapentaenoyl [acp] in the intracellular. MNXR62742_i (EC 1.1.1.100), no gene assigned.
- H(+) + NADPH + 3-oxo-docosapentaenoyl-CoA <-> NADP(+) + 3-hydroxy-docosapentaenoyl-CoA in the intracellular. MNXR62989_i (EC 1.1.1.100), encoded by MetaCyc_GJDM_297_MONOMER or MetaCyc_GJDM_333_MONOMER or MetaCyc_GJDM_712_MONOMER.
- H(+) + a 3-oxo-glutaryl-[acp] methyl ester + NADPH <-> a 3R-hydroxyglutaryl-[acp] methyl ester + NADP(+) in the intracellular. MNXR21506_i (EC 1.1.1.100), encoded by MetaCyc_GJDM_297_MONOMER or MetaCyc_GJDM_333_MONOMER or MetaCyc_GJDM_712_MONOMER.
- H(+) + a 3-oxo-petroslinoyl-[acp] + NADPH <-> a (R)-3-hydroxypetroselinoyl-[acp] + NADP(+) in the intracellular. MNXR23888_i (EC 1.1.1.100), no gene assigned.
- a petrosel-2-enoyl-[acp] + H2O <-> a (R)-3-hydroxypetroselinoyl-[acp] in the intracellular. MNXR23889_i (EC 4.2.1.-), no gene assigned.
- H(+) + a cis-delta13-3-oxo-C32:1-[acp] + NADPH <-> a cis-delta13-3-hydroxyC32:1-[acp] + NADP(+) in the intracellular. MNXR64039_i (EC 1.1.1.100), no gene assigned.
- H(+) + a cis-delta15-3-oxo-C34:1-[acp] + NADPH <-> a cis-delta15-3-hydroxyC34:1-[acp] + NADP(+) in the intracellular. MNXR64051_i (EC 1.1.1.100), no gene assigned.
- H(+) + a cis,cis-delta19,37-3-oxo-C56:2-[acp] + NADPH <-> a cis,cis-delta19,37-3-hydroxy-C56:2-[acp] + NADP(+) in the intracellular. MNXR64059_i (EC 1.1.1.100), encoded by MetaCyc_GJDM_297_MONOMER or MetaCyc_GJDM_333_MONOMER or MetaCyc_GJDM_712_MONOMER.
- H(+) + NADPH + a trans dodec-2-enoyl-[acp] <-> NADP(+) + a dodecanoyl-[acp] in the intracellular. MNXR23876_i (EC 1.3.1.39), encoded by MetaCyc_GJDM_831_MONOMER or MetaCyc_GJDM_2474_MONOMER.
- CO(2) + a 3-oxo-myristoyl-[acp] + holo-[acyl-carrier protein] <-> a dodecanoyl-[acp] + a malonyl-[acp] in the intracellular. MNXR37884_i (EC 2.3.1.41), no gene assigned.
- a 3-oxo-cis-Δ7-tetradecenoyl-[acp] + CO(2) + holo-[acyl-carrier protein] <-> a cis-Δ5-dodecenoyl-[acp] + a malonyl-[acp] in the intracellular. MNXR37315_i (EC 2.3.1.41), no gene assigned.
- H(+) + a trans-Δ3-cis-Δ5-dodecenoyl-[acp] + NADPH <-> a cis-Δ5-dodecenoyl-[acp] + NADP(+) in the intracellular. MNXR24132_i (EC 1.3.1.10), no gene assigned.
- H(+) + a cis,cis-delta15,27-3-oxo-C46:2-[acp] + NADPH <-> a cis,cis-delta15,27-3-hydroxyC46:2-[acp] + NADP(+) in the intracellular. MNXR64065_i (EC 1.1.1.100), encoded by MetaCyc_GJDM_297_MONOMER or MetaCyc_GJDM_333_MONOMER or MetaCyc_GJDM_712_MONOMER.
- H(+) + a cis,cis-delta9,27-3-oxo-C46:2-[acp] + NADPH <-> a cis,cis-delta9,27-3-hydroxyC46:2-[acp] + NADP(+) in the intracellular. MNXR64073_i (EC 1.1.1.100), encoded by MetaCyc_GJDM_297_MONOMER or MetaCyc_GJDM_333_MONOMER or MetaCyc_GJDM_712_MONOMER.
- H(+) + a cis-delta7-3-oxo-C26:1-[acp] + NADPH <-> a cis-delta7-3-hydroxyC26:1-[acp] + NADP(+) in the intracellular. MNXR64052_i (EC 1.1.1.100), no gene assigned.
- H(+) + a 3-oxo-cis-Δ5-dodecenoyl-[acp] + NADPH <-> a 3R-hydroxy cis Δ5-dodecenoyl-[acp] + NADP(+) in the intracellular. MNXR24130_i (EC 1.1.1.100), encoded by MetaCyc_GJDM_297_MONOMER or MetaCyc_GJDM_333_MONOMER or MetaCyc_GJDM_712_MONOMER.
- a trans-Δ3-cis-Δ5-dodecenoyl-[acp] + H2O <-> a 3R-hydroxy cis Δ5-dodecenoyl-[acp] in the intracellular. MNXR24131_i (EC 4.2.1.59), no gene assigned.
- H(+) + a cis,cis-delta13,31-3-oxo-C50:2-[acp] + NADPH <-> a cis,cis-delta13,31-3-hydroxy C50:2-[acp] + NADP(+) in the intracellular. MNXR64011_i (EC 1.1.1.100), encoded by MetaCyc_GJDM_297_MONOMER or MetaCyc_GJDM_333_MONOMER or MetaCyc_GJDM_712_MONOMER.
- H(+) + a trans-2-enoyl-[acyl-carrier protein] + NADPH <-> NADP(+) + a 2,3,4-saturated fatty acyl-[acp] in the intracellular. MNXR20331_i (EC 1.3.1.10), encoded by MetaCyc_GJDM_831_MONOMER or MetaCyc_GJDM_2474_MONOMER.
- H(+) + NADH(2-) + a trans-2-enoyl-[acyl-carrier protein] <-> a 2,3,4-saturated fatty acyl-[acp] + NAD(+) in the intracellular. MNXR20330_i (EC 1.3.1.9), no gene assigned.
- a 1,2-diacylglycerol-3-phosphate + holo-[acyl-carrier protein] <-> 1-acyl-sn-glycerol 3-phosphate + a 2,3,4-saturated fatty acyl-[acp] in the intracellular. MNXR63931_i (EC 2.3.1.51), encoded by MetaCyc_GJDM_2158_MONOMER.
- a 1,2-diacylglycerol-3-phosphate + holo-[acyl-carrier protein] <-> 1-acyl-sn-glycerol 3-phosphate + acyl-[acyl-carrier protein] in the intracellular. acyl-ACP:1-acyl-sn-glycerol-3-phosphate 2-O-acyltransferase (EC 2.3.1.51), encoded by MetaCyc_GJDM_2872_MONOMER or MetaCyc_GJDM_2158_MONOMER.
- CO(2) + a 3-oxoacyl-[acp] + holo-[acyl-carrier protein] <-> a 2,3,4-saturated fatty acyl-[acp] + a malonyl-[acp] in the intracellular. MNXR36837_i (EC 2.3.1.41), encoded by MetaCyc_GJDM_831_MONOMER or MetaCyc_GJDM_2474_MONOMER.
- a 3-oxo-cis-Δ9-hexadecenoyl-[acp] + CO(2) + holo-[acyl-carrier protein] <-> a cis-Δ7-tetradecenoyl-[acp] + a malonyl-[acp] in the intracellular. MNXR37316_i (EC 2.3.1.41), no gene assigned.
- H(+) + a trans-Δ3-cis-Δ7-tetradecenoyl-[acp] + NADPH <-> a cis-Δ7-tetradecenoyl-[acp] + NADP(+) in the intracellular. MNXR20967_i (EC 1.3.1.10), no gene assigned.
- NADPH + a 3-oxo-behenoyl-[acp] <-> NADP(+) + a (R)-3-hydroxybehenoyl-[acp] in the intracellular. MNXR24442_i (EC 1.1.1.100), encoded by MetaCyc_GJDM_297_MONOMER or MetaCyc_GJDM_333_MONOMER or MetaCyc_GJDM_712_MONOMER.
- H2O + a trans-docos-2-enoyl-[acp] <-> a (R)-3-hydroxybehenoyl-[acp] in the intracellular. MNXR24505_i (EC 4.2.1.-), no gene assigned.
- H(+) + NADPH + a trans hex-2-enoyl-[acp] <-> NADP(+) + a hexanoyl-[acp] in the intracellular. MNXR23866_i (EC 1.3.1.39), no gene assigned.
- CO(2) + a 3-oxo-octanoyl-[acp] + holo-[acyl-carrier protein] <-> a malonyl-[acp] + a hexanoyl-[acp] in the intracellular. MNXR37881_i (EC 2.3.1.41), no gene assigned.
- a palmitoyl-[acp] + a malonyl-[acp] <-> a 3-oxo-stearoyl-[acp] + CO(2) + holo-[acyl-carrier protein] in the intracellular. RXN3O-1803, no gene assigned.
- H(+) + a 3-oxo-stearoyl-[acp] + NADPH <-> a (R)-3-hydroxystearoyl-[acp] + NADP(+) in the intracellular. MNXR23932_i (EC 1.1.1.100), no gene assigned.
- a trans-octadec-2-enoyl-[acp] + H2O <-> a (R)-3-hydroxystearoyl-[acp] in the intracellular. MNXR23933_i (EC 4.2.1.59), no gene assigned.
- H(+) + NADPH + a 3-oxo-palmitoyl-[acp] <-> an (R)-3-hydroxypalmitoyl-[acp] + NADP(+) in the intracellular. MNXR23882_i (EC 1.1.1.100), no gene assigned.
- H2O + a trans hexadecenoyl-[acp] <-> an (R)-3-hydroxypalmitoyl-[acp] in the intracellular. MNXR20008_i (EC 4.2.1.59), no gene assigned.
- H(+) + a cis,cis-delta9,21-3-oxo-C40:2-[acp] + NADPH <-> a cis,cis-delta9,21-3-hydroxyC40:2-[acp] + NADP(+) in the intracellular. MNXR64037_i (EC 1.1.1.100), encoded by MetaCyc_GJDM_297_MONOMER or MetaCyc_GJDM_333_MONOMER or MetaCyc_GJDM_712_MONOMER.
- H(+) + a cis,cis-delta17,35-3-oxo-C54:2-[acp] + NADPH <-> a cis,cis-delta17,35-3-hydroxyC54:2-[acp] + NADP(+) in the intracellular. MNXR64025_i (EC 1.1.1.100), encoded by MetaCyc_GJDM_297_MONOMER or MetaCyc_GJDM_333_MONOMER or MetaCyc_GJDM_712_MONOMER.
- H(+) + a cis,cis-delta5,17-3-oxo-C36:2-[acp] + NADPH <-> a cis,cis-delta5,17-3-hydroxyC36:2[acp] + NADP(+) in the intracellular. MNXR64058_i (EC 1.1.1.100), encoded by MetaCyc_GJDM_297_MONOMER or MetaCyc_GJDM_333_MONOMER or MetaCyc_GJDM_712_MONOMER.
- H(+) + a cis,cis-delta11,23-3-oxo-C42:2-[acp] + NADPH <-> a cis,cis-delta11,23-3-hydroxyC42:2-[acp] + NADP(+) in the intracellular. MNXR64075_i (EC 1.1.1.100), encoded by MetaCyc_GJDM_297_MONOMER or MetaCyc_GJDM_333_MONOMER or MetaCyc_GJDM_712_MONOMER.
- H(+) + NADPH + 3-oxo-eicosatrienoyl-CoA <-> NADP(+) + 3-hydroxy-eicosatrienoyl-CoA in the intracellular. MNXR62733_i (EC 1.1.1.100), encoded by MetaCyc_GJDM_297_MONOMER or MetaCyc_GJDM_333_MONOMER or MetaCyc_GJDM_712_MONOMER.
- H(+) + a cis-delta17-3-oxo-C36:1-[acp] + NADPH <-> a cis-delta17-3-hydroxyC36:1-[acp] + NADP(+) in the intracellular. MNXR64086_i (EC 1.1.1.100), no gene assigned.
- H(+) + a 3-oxo-cis-Δ9-hexadecenoyl-[acp] + NADPH <-> a 3R-hydroxy cis Δ9-hexadecenoyl-[acp] + NADP(+) in the intracellular. MNXR20969_i (EC 1.1.1.100), no gene assigned.
- a 3R-hydroxy cis Δ9-hexadecenoyl-[acp] <-> a trans-Δ3-cis-Δ9-hexadecenoyl-[acp] + H2O in the intracellular. MNXR20970_i (EC 4.2.1.59), no gene assigned.
- H(+) + a trans-Δ3-cis-Δ9-hexadecenoyl-[acp] + NADPH <-> NADP(+) + a palmitoleoyl-[acp] in the intracellular. MNXR20971_i (EC 1.3.1.10), no gene assigned.
- H(+) + a cis,cis-delta7,25-3-oxo-C44:2-[acp] + NADPH <-> a cis,cis-delta7,25-3-hydroxyC44:2-[acp] + NADP(+) in the intracellular. MNXR64056_i (EC 1.1.1.100), encoded by MetaCyc_GJDM_297_MONOMER or MetaCyc_GJDM_333_MONOMER or MetaCyc_GJDM_712_MONOMER.
- H(+) + a cis-delta5-3-oxo-C24:1-[acp] + NADPH <-> a cis-delta5-3-hydroxyC24:1-[acp] + NADP(+) in the intracellular. MNXR64080_i (EC 1.1.1.100), no gene assigned.
- H(+) + a cis,cis-delta15,33-3-oxo-C52:2-[acp] + NADPH <-> a cis,cis-delta15,33-3-hydroxy C52:2-[acp] + NADP(+) in the intracellular. MNXR64017_i (EC 1.1.1.100), encoded by MetaCyc_GJDM_297_MONOMER or MetaCyc_GJDM_333_MONOMER or MetaCyc_GJDM_712_MONOMER.
- H(+) + a cis,cis-delta5,23-3-oxo-C42:2-[acp] + NADPH <-> a cis,cis-delta5,23-3-hydroxyC42:2-[acp] + NADP(+) in the intracellular. MNXR64024_i (EC 1.1.1.100), encoded by MetaCyc_GJDM_297_MONOMER or MetaCyc_GJDM_333_MONOMER or MetaCyc_GJDM_712_MONOMER.
- H(+) + a cis,cis-delta19,31-3-oxo-C50:2-[acp] + NADPH <-> a cis,cis-delta19,31-3-hydroxyC50:2-[acp] + NADP(+) in the intracellular. MNXR64091_i (EC 1.1.1.100), encoded by MetaCyc_GJDM_297_MONOMER or MetaCyc_GJDM_333_MONOMER or MetaCyc_GJDM_712_MONOMER.
- H(+) + β-ketovaleryl-CoA + NADPH <-> (R)-3-hydroxyvaleryl-CoA + NADP(+) in the intracellular. MNXR62624_i (EC 1.1.1.36), encoded by MetaCyc_GJDM_2419_MONOMER.
- H(+) + a 3-oxo-pimelyl-[acp] methyl ester + NADPH <-> a 3R-hydroxypimelyl-[acp] methyl ester + NADP(+) in the intracellular. MNXR21510_i (EC 1.1.1.100), no gene assigned.
- H(+) + a cis,cis-delta7,19-3-oxo-C38:2-[acp] + NADPH <-> a cis,cis-delta7,19-3-hydroxyC38:2-[acp] + NADP(+) in the intracellular. MNXR64040_i (EC 1.1.1.100), encoded by MetaCyc_GJDM_297_MONOMER or MetaCyc_GJDM_333_MONOMER or MetaCyc_GJDM_712_MONOMER.
- H(+) + NADPH + acetoacetyl-CoA <-> (R)-3-hydroxybutanoyl-CoA(4-) + NADP(+) in the intracellular. MNXR63284_i (EC 1.1.1.36), encoded by MetaCyc_GJDM_2419_MONOMER.
- H(+) + a cis,cis-delta21,39-3-oxo-C58:2-[acp] + NADPH <-> a cis,cis-delta21,39-3-hydroxyC58:2-[acp] + NADP(+) in the intracellular. MNXR64074_i (EC 1.1.1.100), encoded by MetaCyc_GJDM_297_MONOMER or MetaCyc_GJDM_333_MONOMER or MetaCyc_GJDM_712_MONOMER.
- H(+) + 3-oxo-fatty acyl-CoA(4-) + NADPH <-> NADP(+) + a (3R)-3-hydroxyacyl-CoA in the intracellular. MNXR62894_i (EC 1.1.1.36), encoded by MetaCyc_GJDM_2419_MONOMER.
- a (3R)-3-hydroxyacyl-CoA <-> a (3S)-3-hydroxyacyl-CoA in the intracellular. MNXR20609_i (EC 5.1.2.3), no gene assigned.
- H(+) + NADH(2-) + 3-oxo-fatty acyl-CoA(4-) <-> a (3S)-3-hydroxyacyl-CoA + NAD(+) in the intracellular. MNXR61444_i (EC 1.1.1.211, 1.1.1.35), encoded by MetaCyc_GJDM_912_MONOMER.
- H2O + a trans-2-enoyl-CoA <-> a (3S)-3-hydroxyacyl-CoA in the intracellular. MNXR20333_i (EC 4.2.1.17, 4.2.1.74), encoded by MetaCyc_GJDM_912_MONOMER.
- 3 H(+) + 2 NADH(2-) + L-histidine zwitterion <-> L-histidinol(1+) + H2O + 2 NAD(+) in the intracellular. L-Histidinol:NAD+ oxidoreductase (EC 1.1.1.23), encoded by cg2305 or MetaCyc_GJDM_2075_MONOMER.
- H2O + NAD(+) + 3-dimethylsulfoniopropionaldehyde <-> 2 H(+) + NADH(2-) + S,S-dimethyl-beta-propiothetin in the intracellular. MNXR24001_i (EC 1.2.1.3), encoded by MetaCyc_GJDM_546_MONOMER or MetaCyc_GJDM_2657_MONOMER or MetaCyc_GJDM_2777_MONOMER.
- H2O + D-glyceraldehyde 3-phosphate + NAD(+) <-> 2 H(+) + NADH(2-) + 3-phospho-D-glycerate in the intracellular. MNXR22555_i (EC 1.2.1.3), encoded by MetaCyc_GJDM_546_MONOMER or MetaCyc_GJDM_2657_MONOMER or MetaCyc_GJDM_2777_MONOMER.
- H(+) + 2-O-(alpha-D-glucopyranosyl)-3-O-phospho-D-glycerate + UDP <-> 3-phospho-D-glycerate + UDP-D-glucose(2-) in the intracellular. MNXR58968_i (EC 2.4.1.-, 2.4.1.266), encoded by MetaCyc_GJDM_1099_MONOMER.
- H(+) + 2-O-(alpha-D-glucopyranosyl)-3-O-phospho-D-glycerate + ribonucleoside diphosphate <-> 3-phospho-D-glycerate + an NDP-α-D-glucose in the intracellular. MNXR36657_i (EC 2.4.1.266), encoded by MetaCyc_GJDM_1099_MONOMER.
- H(+) + CMP + phosphate + 2-phosphono-formylglycerate <-> 3-phospho-D-glycerate + H2O + CMP-5'-phosphonoformate in the intracellular. MNXR21056_i, no gene assigned.
- H(+) + UDP + alpha,alpha-trehalose <-> D-glucopyranose + UDP-D-glucose(2-) in the intracellular. MNXR63785_i, encoded by MetaCyc_GJDM_2280_MONOMER.
- alpha-maltotriose + glucan <-> D-glucopyranose + glucan in the intracellular. MNXR62592_i (EC 2.4.1.25), encoded by MetaCyc_GJDM_2276_MONOMER.
- H2O + alpha-D-glucose 1-phosphate(2-) <-> D-glucopyranose + phosphate in the intracellular. D-Glucose-1-phosphate phosphohydrolase (EC 3.1.3.10), no gene assigned.
- 2 H(+) + NADH(2-) + (2-trans-6-trans)-farnesoate <-> (2E,6E)-farnesal + H2O + NAD(+) in the intracellular. MNXR62414_i (EC 1.2.1.3), encoded by MetaCyc_GJDM_2777_MONOMER.
- H2O + octanal + NAD(+) <-> 2 H(+) + NADH(2-) + octanoate in the intracellular. MNXR20704_i (EC 1.2.1.3), encoded by MetaCyc_GJDM_2777_MONOMER.
- NH4(+) + 2 H2O + 3 NAD(+) <-> nitrite + 3 NADH(2-) + 4 H(+) in the intracellular. RXN-13854, encoded by MetaCyc_GJDM_2797_MONOMER.
- H2O + fatty aldehyde + NAD(+) <-> H(+) + NADH(2-) + fatty acid anion in the intracellular. MNXR63220_i (EC 1.2.1.3), encoded by MetaCyc_GJDM_546_MONOMER or MetaCyc_GJDM_2657_MONOMER or MetaCyc_GJDM_2777_MONOMER.
- H2O + acyl-CoA <-> H(+) + CoA + fatty acid anion in the intracellular. Acyl-CoA hydrolase (EC 3.1.2.18, 3.1.2.19, 3.1.2.20), encoded by MetaCyc_GJDM_1645_MONOMER or MetaCyc_GJDM_2575_MONOMER.
- 2 H(+) + H2O + hnu + flavin mononucleotide + fatty acid anion <-> FMNH2 + aldehyde + dioxygen in the intracellular. Alkanal,reduced-FMN:oxygen oxidoreductase (1-hydroxylating, luminescing) (EC 1.14.14.3), encoded by MetaCyc_GJDM_2095_MONOMER or MetaCyc_GJDM_2191_MONOMER or MetaCyc_GJDM_2288_MONOMER.
- H(+) + aldehyde + NADPH <-> NADP(+) + a primary alcohol in the intracellular. primary_alcohol:NADP+ oxidoreductase (EC 1.1.1.2, 1.1.1.71), encoded by MetaCyc_GJDM_342_MONOMER.
- a primary alcohol + phosphate <-> phosphate monoester (0) + H2O in the intracellular. phosphate-monoester phosphohydrolase (EC 3.1.3.1, 3.1.3.2), encoded by MetaCyc_GJDM_2242_MONOMER or MetaCyc_GJDM_2433_MONOMER or MetaCyc_GJDM_2210_MONOMER.
- thioredoxin + alkyl hydroperoxide <-> thioredoxin disulfide + H2O + a primary alcohol in the intracellular. MNXR63926_i (EC 1.11.1.15), encoded by MetaCyc_GJDM_1073_MONOMER.
- H2O + an oxidized flavoprotein + a primary alcohol <-> a reduced flavoprotein + A + dioxygen in the intracellular. alkane,reduced-flavoprotein:oxygen oxidoreductase (RH-hydroxylating) (EC 1.14.14.1), encoded by MetaCyc_GJDM_553_MONOMER.
- 2 Fe(2+) + 2 dioxygen <-> 2 Fe(3+) + 2 superoxide in the intracellular. MNXR22215_i, no gene assigned.
- H(+) + Fe(2+) + hydrogen peroxide <-> Fe(3+) + H2O + hydroxyl in the intracellular. MNXR62621_i, no gene assigned.
- H(+) + 8-oxo-dGTP <-> dGTP(3-) + hydroxyl in the intracellular. MNXR62372_i, no gene assigned.
- H(+) + 8-oxo-GTP <-> GTP + hydroxyl in the intracellular. MNXR62371_i, no gene assigned.
- H2O + dGTP(3-) + an oxidized flavodoxin <-> a reduced flavodoxin + GTP in the intracellular. MNXR24366_i, no gene assigned.
- H(+) + an oxidized flavodoxin + NADPH <-> a reduced flavodoxin + NADP(+) in the intracellular. MNXR20356_i (EC 1.18.1.2), encoded by MetaCyc_GJDM_2737_MONOMER.
- H2O + dCTP(3-) + an oxidized flavodoxin <-> a reduced flavodoxin + CTP(3-) in the intracellular. MNXR24363_i, no gene assigned.
- H2O + an oxidized flavodoxin + dUTP(3-) <-> UTP (3-) + a reduced flavodoxin in the intracellular. MNXR24364_i, no gene assigned.
- H2O + dATP + an oxidized flavodoxin <-> ATP + a reduced flavodoxin in the intracellular. MNXR24365_i, no gene assigned.
- H(+) + 2 H(+) + UMP(2-) + 2 phosphate <-> UTP (3-) + 2 H2O in the intracellular. MNXR14429_i (EC 3.1.3.2, 3.6.1.29, 3.6.1.5), no gene assigned.
- diphosphate(3-) + a uridylylated PII protein <-> a PII protein + UTP (3-) in the intracellular. MNXR24870_i (EC 2.7.7.59), encoded by MetaCyc_GJDM_2035_MONOMER.
- 2 H2O + CTP(3-) <-> H(+) + 2 H(+) + CMP + 2 phosphate in the intracellular. MNXR9881_i (EC 3.6.1.5), no gene assigned.
- H(+) + a 1,2-diacylglycerol-3-phosphate + CTP(3-) <-> diphosphate(3-) + a CDP-2,3,4-saturated-diacylglycerol in the intracellular. MNXR63932_i (EC 2.7.7.41), encoded by MetaCyc_GJDM_2000_MONOMER.
- H(+) + MoO2-molybdopterin cofactor + GTP <-> diphosphate(3-) + Mo(VI)-molybdopterin guanine dinucleotide in the intracellular. MNXR63860_i (EC 2.7.7.77), encoded by MetaCyc_GJDM_1181_MONOMER.
- diphosphate(3-) + RNA <-> RNA + ribonucleoside triphosphate in the intracellular. MNXR14612_i (EC 2.7.7.48, 2.7.7.6), encoded by MetaCyc_GJDM_494_MONOMER or MetaCyc_GJDM_495_MONOMER or MetaCyc_GJDM_563_MONOMER or MetaCyc_GJDM_1588_MONOMER.
- RNA + ribonucleoside diphosphate <-> RNA + phosphate in the intracellular. MNXR17217_i (EC 2.7.7.56, 2.7.7.8), encoded by MetaCyc_GJDM_2481_MONOMER or MetaCyc_GJDM_1954_MONOMER.
- H2O + ribonucleoside triphosphate <-> H(+) + diphosphate(3-) + a nucleoside monophosphate in the intracellular. MNXR36946_i (EC 3.6.1.19), encoded by MetaCyc_GJDM_306_MONOMER or MetaCyc_GJDM_767_MONOMER or MetaCyc_GJDM_1302_MONOMER or MetaCyc_GJDM_1405_MONOMER or MetaCyc_GJDM_2190_MONOMER or MetaCyc_GJDM_2731_MONOMER.
- DNA <-> DNA + a nucleoside monophosphate in the intracellular. MNXR36846_i (EC 3.1.11.2), encoded by MetaCyc_GJDM_664_MONOMER or MetaCyc_GJDM_2724_MONOMER.
- H2O + oligonucleotide <-> a nucleoside monophosphate in the intracellular. MNXR61639_i (EC 3.1.13.3), encoded by MetaCyc_GJDM_2449_MONOMER.
- H2O + a nucleoside monophosphate <-> ribonucleoside + phosphate in the intracellular. 5'-ribonucleotide phosphohydrolase (EC 3.1.3.31, 3.1.3.5), encoded by MetaCyc_GJDM_24_MONOMER or MetaCyc_GJDM_23_MONOMER.
- H2O + single-stranded DNA <-> a single-stranded oligodeoxyribonucleotide + a nucleoside monophosphate in the intracellular. MNXR61637_i (EC 3.1.11.6), encoded by MetaCyc_GJDM_1012_MONOMER or MetaCyc_GJDM_1013_MONOMER.
- H2O + a RNA-DNA hybrid <-> DNA + a nucleoside monophosphate in the intracellular. MNXR61655_i (EC 3.1.26.4), encoded by MetaCyc_GJDM_2210_MONOMER or MetaCyc_GJDM_2011_MONOMER.
- DNA <-> a nucleoside monophosphate in the intracellular. MNXR37948_i (EC 3.1.11.-), encoded by MetaCyc_GJDM_1273_MONOMER.
- a tRNA precursor with a 5' extension and a short 3' extension <-> a tRNA precursor with a 5' extension + a nucleoside monophosphate in the intracellular. MNXR38001_i (EC 3.1.13.5), no gene assigned.
- a tRNA precursor with a 5' extension <-> a single-stranded RNA + an uncharged tRNA in the intracellular. MNXR24308_i (EC 3.1.26.5), encoded by MetaCyc_GJDM_3075_MONOMER.
- RNase E mRNA processing substrate <-> RNase E processing product mRNA + a single-stranded RNA in the intracellular. MNXR24321_i (EC 3.1.26.12), encoded by MetaCyc_GJDM_2340_MONOMER.
- RNase E degradation substrate mRNA <-> a single-stranded RNA in the intracellular. MNXR19661_i (EC 3.1.26.12), encoded by MetaCyc_GJDM_2340_MONOMER.
- 5S rRNA + 2 a single-stranded RNA <-> 9S rRNA in the intracellular. MNXR24322_i (EC 3.1.26.12), encoded by MetaCyc_GJDM_2340_MONOMER.
- RNase G degradation substrate mRNA <-> 2 a single-stranded RNA in the intracellular. MNXR24323_i (EC 3.1.26.12), encoded by MetaCyc_GJDM_2340_MONOMER.
- a tRNA precursor with a 5' extension and a short 3' extension <-> a single-stranded RNA + a tRNA precursor with a short 3' extension in the intracellular. MNXR19665_i (EC 3.1.26.5), encoded by MetaCyc_GJDM_3075_MONOMER.
- RNase III mRNA processing substrate <-> RNase III processing product mRNA + 2 a single-stranded RNA in the intracellular. MNXR19663_i (EC 3.1.26.3), encoded by MetaCyc_GJDM_1878_MONOMER or MetaCyc_GJDM_2048_MONOMER.
- ribonucleoside diphosphate + an uncharged tRNA <-> a tRNA precursor with a short 3' extension + phosphate in the intracellular. MNXR38000_i (EC 2.7.7.56), encoded by MetaCyc_GJDM_2481_MONOMER.
- a tRNA precursor with a short 3' extension <-> an uncharged tRNA + a nucleoside monophosphate in the intracellular. MNXR38002_i (EC 3.1.13.5), no gene assigned.
- a tRNA precursor with a 5' extension and a long 3' trailer <-> a tRNA precursor with a 5' extension + a nucleoside monophosphate in the intracellular. MNXR37944_i (EC 3.1.13.1), no gene assigned.
- ribonucleoside diphosphate + a tRNA precursor with a 5' extension <-> a tRNA precursor with a 5' extension and a short 3' extension + phosphate in the intracellular. MNXR37999_i (EC 2.7.7.56), encoded by MetaCyc_GJDM_2481_MONOMER.
- a polycistronic tRNA precursor <-> a tRNA precursor with a 5' extension and a short 3' extension + a polycistronic tRNA precursor in the intracellular. MNXR24313_i (EC 3.1.26.12), encoded by MetaCyc_GJDM_2340_MONOMER.
- a tRNA precursor with a 5' extension and a long 3' trailer <-> a tRNA precursor with a 5' extension and a short 3' extension + a nucleoside monophosphate in the intracellular. MNXR37998_i (EC 3.1.13.1), encoded by MetaCyc_GJDM_1954_MONOMER.